AGORA2 Bifidobacterium breve JCM 7017: Vitamin B12 metabolism
Organism: Bifidobacterium breve JCM 7017
15 reactions.

1. Cobinamide adenyltransferase, EC 2.5.1.17
   ATP + Cobinamide + H+ ⇌ Adenosyl cobinamide + triphosphate(5-)  (cytosol)

2. Adenosyl cobinamide kinase, EC 2.7.1.156
   Adenosyl cobinamide + ATP → Adenosyl cobinamide phosphate + ADP + H+  (cytosol)

3. Adenosyl cobinamide phosphate guanyltransferase, EC 2.7.1.156
   Adenosyl cobinamide phosphate + GTP + H+ → Adenosine-GDP-cobinamide + Diphosphate  (cytosol)

4. Adenosylcobalamin 5-phosphate synthase, EC 3.1.3.73
   Adenosine-GDP-cobinamide + N1-(alpha-D-ribosyl)-5,6-dimethylbenzimidazole → Adenosylcobalamin + GMP + H+  (cytosol)

5. cob(I)alamin adenosyltransferase, EC 2.5.1.17
   ATP + Cob(I)alamin + H+ ⇌ Adenosylcobalamin + triphosphate(5-)  (cytosol)

6. precorrin-4 C11-methyltransferase, EC 2.1.1.133
   S-Adenosyl-L-methionine + cobalt-precorrin 4 → S-Adenosyl-L-homocysteine + cobalt-precorrin 5 + H+  (cytosol)

7. precorrin-5 C1-methyltransferase, EC 2.1.1.-
   S-Adenosyl-L-methionine + cobalt-precorrin 5 + H2O → Acetaldehyde + S-Adenosyl-L-homocysteine + cobalt-precorrin 6 + H+  (cytosol)

8. Oxygen Independent coproporphyrinogen-III oxidase, EC 1.3.99.22
   2 S-Adenosyl-L-methionine + Coproporphyrinogen III → 2 CO2 + 2 5-Deoxyadenosine + 2 L-methionine + Protoporphyrinogen IX  (cytosol)

9. protoporphyrinogen oxidase (anaerobic), EC 1.3.3.4
   3 Fumarate + Protoporphyrinogen IX → Protoporphyrin + 3 Succinate  (cytosol)

10. cob(II)yrinic acid a,c-diamide reductase, EC 1.16.8.1
   2 Cob(II)yrinate a,c diamide + NADH → 2 Cob(I)yrinate a,c diamide + H+ + NAD+  (cytosol)

11. L threonine kinase, EC 2.7.1.177
   ATP + L-threonine → ADP + H+ + L-Threonine O-3-phosphate  (cytosol)

12. alpha-ribazole 5-phosphate phosphatase, EC 3.1.3.-
   N1-(5-Phospho-alpha-D-ribosyl)-5,6-dimethylbenzimidazole + H2O → phosphate + N1-(alpha-D-ribosyl)-5,6-dimethylbenzimidazole  (cytosol)

13. uroporphyrinogen methyltransferase, EC 2.1.1.107
   2 S-Adenosyl-L-methionine + Uroporphyrinogen III → 2 S-Adenosyl-L-homocysteine + dihydrosirohydrochlorin + H+  (cytosol)

14. sirohydrochlorin dehydrogenase (NAD), EC 1.3.1.76, 2.1.1.107
   dihydrosirohydrochlorin + NAD+ → H+ + NADH + sirohydrochlorin  (cytosol)

15. sirohydrochlorin ferrochelatase, EC 2.1.1.107, 1.3.1.76, 4.99.1.4
   Fe2+ + sirohydrochlorin → 3 H+ + Siroheme  (cytosol)